Glycolysis/gluconeogenesis in Clostridium sticklandii DSM 519
Subsystem of AGORA 1.03 Clostridium sticklandii DSM 519, a genome-scale metabolic model of Clostridium sticklandii DSM 519. It holds 25 reactions and 23 genes.

1. Aldehyde Dehydrogenase (Acetaldehyde, NAD) (ALDD2x), EC 1.2.1.3, 1.2.1.5
   acetaldehyde + H2O + NAD+ => acetate + 2 H+ + NADH  (cytosol)
   Genes: g.1828.peg.2211

2. Enolase (ENO), EC 4.2.1.11
   D-Glycerate 2-phosphate <=> H2O + Phosphoenolpyruvate  (cytosol)
   Genes: 499177.3.peg.640

3. Pyruvate Kinase (PYK), EC 2.7.1.40
   ADP + H+ + Phosphoenolpyruvate => ATP + pyruvate  (cytosol)
   Genes: g.1828.peg.347

4. L-Lactate Dehydrogenase (LDH_L), EC 1.1.1.27
   (S)-lactate + NAD+ <=> H+ + NADH + pyruvate  (cytosol)
   Genes: g.1828.peg.967 or g.1828.peg.967

5. pyruvate dehydrogenase (lipoamide) (PDHa), EC 1.2.4.1
   H+ + lipoamide + pyruvate => S-Acetyldihydrolipoamide + CO2  (cytosol)

6. pyruvate dehydrogenase (dihydrolipoamide) reversible (PDHbr), EC 2.3.1.12, 2.3.1.168
   S-Acetyldihydrolipoamide + CoA <=> Acetyl-CoA + dihydrolipoamide  (cytosol)

7. pyruvate dehydrogenase (dihydrolipoamide dehydrogenase) (PDHc)
   dihydrolipoamide + NAD+ => H+ + lipoamide + NADH  (cytosol)
   Genes: g.1828.peg.285

8. Pyruvate,phosphate dikinase. (PPDK), EC 2.7.9.1
   ATP + phosphate + pyruvate => AMP + H+ + Phosphoenolpyruvate + Diphosphate  (cytosol)
   Genes: g.1828.peg.193

9. glucose-1-phosphate adenylyltransferase (GLGC), EC 2.7.7.27
   ATP + D-Glucose 1-phosphate + H+ => ADP alpha-D-glucoside(2-) + Diphosphate  (cytosol)
   Genes: g.1828.peg.2363 and g.1828.peg.2327

10. Hexokinase (D-Glucose:ATP) (HEX1), EC 2.7.1.1, 2.7.1.2
   ATP + D-glucose => ADP + D-Glucose 6-phosphate + H+  (cytosol)
   Genes: g.1828.peg.2205

11. alpha-D-Glucose 6-phosphate ketol-isomerase (G6PI), EC 5.1.3.15, 5.3.1.9
   D-Glucose 6-phosphate <=> beta-D-glucose 6-phosphate  (cytosol)
   Genes: g.1828.peg.2535

12. beta-D-Glucose 6-phosphate ketol-isomerase (G6PI3), EC 5.3.1.9
   beta-D-glucose 6-phosphate <=> D-Fructose 6-phosphate  (cytosol)
   Genes: g.1828.peg.2535

13. Phosphofructokinase (PFK), EC 2.7.1.11
   ATP + D-Fructose 6-phosphate => ADP + D-Fructose 1,6-bisphosphate + H+  (cytosol)
   Genes: 499177.3.peg.1636

14. Fructose-Bisphosphate Aldolase (FBA), EC 4.1.2.13
   D-Fructose 1,6-bisphosphate <=> Dihydroxyacetone phosphate + Glyceraldehyde 3-phosphate  (cytosol)
   Genes: 499177.3.peg.1180

15. Triose-Phosphate Isomerase (TPI), EC 5.3.1.1
   Dihydroxyacetone phosphate <=> Glyceraldehyde 3-phosphate  (cytosol)
   Genes: 499177.3.peg.638

16. Glyceraldehyde-3-Phosphate Dehydrogenase (GAPD), EC 1.2.1.12, 1.2.1.59
   Glyceraldehyde 3-phosphate + NAD+ + phosphate <=> 3-Phospho-D-glyceroyl phosphate + H+ + NADH  (cytosol)
   Genes: 499177.3.peg.636

17. Phosphoglycerate Kinase (PGK), EC 2.7.2.3
   3-Phospho-D-glycerate + ATP <=> 3-Phospho-D-glyceroyl phosphate + ADP  (cytosol)
   Genes: 499177.3.peg.637

18. Fructose-Bisphosphatase (FBP), EC 3.1.3.11
   D-Fructose 1,6-bisphosphate + H2O => D-Fructose 6-phosphate + phosphate  (cytosol)
   Genes: 499177.3.peg.2126 or 499177.3.peg.2127

19. Pyrophosphate--fructose 6-phosphate 1-phosphotransferase, beta subunit (EC 2.7.1.90) (PFK(ppi))
   D-Fructose 6-phosphate + Diphosphate => D-Fructose 1,6-bisphosphate + H+ + phosphate  (cytosol)
   Genes: 499177.3.peg.919

20. Glucose-6-Phosphate Isomerase (PGI), EC 5.3.1.9
   D-Glucose 6-phosphate <=> D-Fructose 6-phosphate  (cytosol)
   Genes: 499177.3.peg.595

21. Phosphoglucomutase (PGMT), EC 5.4.2.2, 5.4.2.5, 5.4.2.8
   D-Glucose 1-phosphate <=> D-Glucose 6-phosphate  (cytosol)

22. ATPD-glucose 6-phosphotransferase (HEXb)
   ATP + beta D-glucose => ADP + beta-D-glucose 6-phosphate + H+  (cytosol)
   Genes: g.1828.peg.2205

23. Phosphoenolpyruvate Carboxykinase (GTP) (PEPCK)
   GTP + Oxaloacetate => CO2 + GDP + Phosphoenolpyruvate  (cytosol)
   Genes: g.1828.peg.810

24. Phosphofructokinase (PFK_2), EC 2.7.1.11, 2.7.1.144, 2.7.1.56
   ATP + D-Tagatose 6-phosphate => ADP + H+ + D-Tagatose 1,6-biphosphate  (cytosol)
   Genes: g.1828.peg.398

25. Phosphoglycerate Mutase (PGM), EC 5.4.2.1, 5.4.2.11, 5.4.2.12
   D-Glycerate 2-phosphate <=> 3-Phospho-D-glycerate  (cytosol)
   Genes: 499177.3.peg.1460 or 499177.3.peg.639

Genes: g.1828.peg.2211, 499177.3.peg.640, 499177.3.peg.1180, 499177.3.peg.2126, 499177.3.peg.2127, g.1828.peg.2535, 499177.3.peg.636, g.1828.peg.2363, g.1828.peg.2327, g.1828.peg.2205, g.1828.peg.967, g.1828.peg.285, g.1828.peg.810, 499177.3.peg.1636, 499177.3.peg.919, g.1828.peg.398, 499177.3.peg.595, 499177.3.peg.637, 499177.3.peg.1460, 499177.3.peg.639, g.1828.peg.193, g.1828.peg.347, 499177.3.peg.638